Tyrosine, Tryptophan, and Phenylalanine Metabolism in an organism or community that the file does not name
Subsystem of E. coli iJR904 (bioasp/meneco-pp), a genome-scale metabolic model of an organism or community that the file does not name. It holds 13 reactions.
The model file names no subsystems; reactions are grouped by the subsystem or pathway that their identifiers have in BiGG, VMH, KEGG or MetaCyc, so a group may be only a fragment of its pathway.

- Acetyl-CoA + Anthranilate → N-Acetylanthranilate + CoA in the cytosol. Acetyl-CoA:anthranilate acetyltransferase, no gene assigned.
- Anthranilate + 5-Phospho-alpha-D-ribose 1-diphosphate → N-(5-Phospho-D-ribosyl)anthranilate + Diphosphate in the cytosol. Anthranilate phosphoribosyltransferase (EC 2.4.2.18), no gene assigned.
- N-(5-Phospho-D-ribosyl)anthranilate → 1-(2-Carboxyphenylamino)-1-deoxy-D-ribulose 5-phosphate in the cytosol. Phosphoribosylanthranilate isomerase (irreversible) (EC 5.3.1.24), no gene assigned.
- 1-(2-Carboxyphenylamino)-1-deoxy-D-ribulose 5-phosphate + H+ → CO2 + C'-(3-Indolyl)-glycerol 3-phosphate + H2O in the cytosol. Indole-3-glycerol-phosphate synthase (EC 4.1.1.48), no gene assigned.
- C'-(3-Indolyl)-glycerol 3-phosphate → Indole + Glyceraldehyde 3-phosphate in the cytosol. Tryptophan synthase (indoleglycerol phosphate) (EC 4.1.2.8, 4.2.1.20), no gene assigned.
- H2O + trp-L ⇌ Pyruvate + Indole + Ammonium in the cytosol. Tryptophanase (L-tryptophan) (EC 4.1.99.1), no gene assigned.
- Indole + ser-L → trp-L + H2O in the cytosol. Tryptophan synthase (indole) (EC 4.2.1.122, 4.2.1.20), no gene assigned.
- Chorismate → Prephenate in the cytosol. Chorismate mutase (EC 5.4.99.5), no gene assigned.
- D-Erythrose 4-phosphate + H2O + Phosphoenolpyruvate → Phosphate + 2-Dehydro-3-deoxy-D-arabino-heptonate 7-phosphate in the cytosol. 3-deoxy-D-arabino-heptulosonate 7-phosphate synthetase (EC 2.5.1.54), no gene assigned.
- 2-Oxoglutarate + phe-L ⇌ glu-L + Phenylpyruvate in the cytosol. Phenylalanine transaminase (EC 2.6.1.1, 2.6.1.5, 2.6.1.57), no gene assigned.
- 2-Oxoglutarate + tyr-L ⇌ glu-L + 3-(4-Hydroxyphenyl)pyruvate in the cytosol. Tyrosine transaminase (EC 2.6.1.1, 2.6.1.5, 2.6.1.57), no gene assigned.
- Phosphoenolpyruvate + Shikimate 5-phosphate ⇌ Phosphate + 5-O-(1-Carboxyvinyl)-3-phosphoshikimate in the cytosol. 3-phosphoshikimate 1-carboxyvinyltransferase (EC 2.5.1.19), no gene assigned.
- NAD+ + Quinate ⇌ 2 H+ + 3-Dehydroquinate + NADH in the cytosol. Quinate dehydrogenase (EC 1.1.1.24, 1.1.1.282), no gene assigned.